1163740.3 (emmamglass/PATHGENN): Nitrogen metabolism
Organism: Helicobacter pylori Shi112
7 reactions and 9 genes.
The model file names no subsystems; reactions are grouped by the subsystem or pathway that their identifiers have in BiGG, VMH, KEGG or MetaCyc, so a group may be only a fragment of its pathway.
Identifiers like hhp:HPSH112_06165 are KEGG genes, often of other species, which seem to stand in for this genome's matching genes.

- Carbamate + ATP <=> ADP + Carbamoylphosphate in the cytosol. ATP:carbamate phosphotransferase (EC 2.7.2.2), encoded by hhp:HPSH112_06165 or haxi:HAALTHF_04080n or hhp:HPSH112_04775.
- N2 + 16 H2O + 16 ATP + 8 Reducedferredoxin <=> 16 ADP + 16 Phosphate + 2 NH3 + 6 H+ + 8 Oxidizedferredoxin + H2 in the cytosol. reduced ferredoxin:dinitrogen oxidoreductase (ATP-hydrolysing) (EC 1.18.6.1), encoded by mvu:Metvu_0884.
- Ethylnitronate + FMNH2 + O2 + H+ <=> H2O + FMN + Acetaldehyde + Nitrite in the cytosol. ethylnitronate:oxygen 2-oxidoreductase (nitrite-forming) (EC 1.13.12.16), encoded by hhp:HPSH112_03130.
- Nitrite + H2O + A <=> Nitrate + AH2 in the cytosol. nitrite:acceptor oxidoreductase (EC 1.7.99.4), encoded by sun:SUN_0302.
- 2 NO + AH2 <=> Nitrous oxide + H2O + A in the cytosol. Nitrous-Oxide:Ferricytochrome-C Oxidoreductase (EC 1.7.2.5), encoded by nic:DSQ20_08840 or snl:BJD96_07250.
- H2O + N2 + A <=> Nitrous oxide + AH2 in the cytosol. Nitrogen:Ferricytochrome-C Oxidoreductase (N2O-Forming) (EC 1.7.2.4), no gene assigned.
- 3 NADH + 4 H+ + Nitrite => NH4OH + H2O + 3 NAD in the cytosol. ammonium-hydroxide:NADP+ oxidoreductase (EC 1.7.1.4), encoded by pca:Pcar_2879.

Genes: hhp:HPSH112_06165, haxi:HAALTHF_04080n, hhp:HPSH112_04775, mvu:Metvu_0884, nic:DSQ20_08840, snl:BJD96_07250, sun:SUN_0302, pca:Pcar_2879, hhp:HPSH112_03130